A KEGG organism pathway
Organism: Chlamydia trachomatis RC-J/943 (Prokaryotes > Bacteria > Chlamydiota > Chlamydia)
Projected from a reference pathway through KEGG orthologs, so not all of it need apply to this organism.

[Reactions]
- Glycine => L-Serine. 5,10-Methylenetetrahydrofolate + Glycine + H2O <=> Tetrahydrofolate + L-Serine (R00945, EC 2.1.2.1). Catalysed by glycine hydroxymethyltransferase: CTRC943_02245.
- Glycine => Ammonia. Glycine + Tetrahydrofolate + NAD+ <=> 5,10-Methylenetetrahydrofolate + Ammonia + CO2 + NADH + H+ (R01221, EC 1.4.1.27). Catalysed by dihydrolipoyl dehydrogenase: CTRC943_02920; glycine cleavage system H protein: CTRC943_01445.
- (S)-Malate <=> Oxaloacetate. (S)-Malate + NAD+ <=> Oxaloacetate + NADH + H+ (R00342, EC 1.1.1.37). Catalysed by malate dehydrogenase: CTRC943_01955.

[Compounds on the reference map, across all species]
Oxygen; CO2; Ammonia; Pyruvate; Acetyl-CoA; L-Glutamate; 2-Oxoglutarate; Hydrogen peroxide; Acetate; Oxaloacetate; Glycine; Succinate; Glyoxylate; Formate; L-Glutamine; L-Serine; Succinyl-CoA; Propanoyl-CoA; Glycerone phosphate; Butanoyl-CoA; (S)-Malate; Citrate; Glycolate; Hydroxypyruvate; 3-Phospho-D-glycerate; Oxalate; D-Glycerate; Glycolaldehyde; Isocitrate; Oxalyl-CoA; Acetoacetyl-CoA; cis-Aconitate; meso-Tartaric acid; 2-Phospho-D-glycerate; (S)-Methylmalonyl-CoA; Formyl-CoA; Crotonoyl-CoA; Pentanoyl-CoA; (R,R)-Tartaric acid; Dihydroxyfumarate; 2-Phosphoglycolate; 4-Hydroxy-2-oxoglutarate; 2-Hydroxy-3-oxopropanoate; D-Ribulose 1,5-bisphosphate; (R)-Methylmalonyl-CoA; Ethylene glycol; Mesaconate; 3-Ethylmalate; 3-Oxalomalate; 3-Propylmalate; Formyl phosphate; 2-Hydroxy-3-oxoadipate; 2-Hydroxy-3-oxosuccinate; trans-2,3-Epoxysuccinate; (R)-3-Hydroxybutanoyl-CoA; L-threo-3-Methylaspartate; L-Malyl-CoA; L-erythro-3-Methylmalyl-CoA; 2-Methylfumaryl-CoA; N-Formylderivatives; (2S)-Ethylmalonyl-CoA; (2S)-Methylsuccinyl-CoA; (2R)-Ethylmalonyl-CoA; D-Ribulose 1-phosphate

Name of this pathway: Glyoxylate and dicarboxylate metabolism - Chlamydia trachomatis RC-J/943
KEGG pathway ctcj00630
Class: Metabolism > Carbohydrate metabolism

[Related pathways]
- Glycolysis / Gluconeogenesis; Citrate cycle (TCA cycle); Pentose phosphate pathway; Purine metabolism; Alanine, aspartate and glutamate metabolism; Glycine, serine and threonine metabolism; Pyruvate metabolism; Carbon fixation by Calvin cycle
